One subsystem of R_gnavus (DriesClose/Validation-PaRMMoSaHN), a genome-scale metabolic model of an organism or community that the file does not name: 8 reactions and 2 genes.

1. L-Arginine iminohydrolase, EC 3.5.3.6
   H2O + L-Arginine => NH3 + Citrulline  (cytosol)

2. Carbamoyl-phosphate:L-ornithine carbamoyltransferase, EC 2.1.3.3
   Carbamoylphosphate + Ornithine => Phosphate + H+ + Citrulline  (cytosol)
   Genes: BPNJPA_14180

3. trans-4-Hydroxy-L-proline:NAD+ 5-oxidoreductase, EC 1.5.1.2
   NAD + trans-4-Hydroxy-L-proline => 2 H+ + NADH + 3-Hydroxy-L-1-pyrroline-5-carboxylate  (cytosol)
   Genes: BPNJPA_14425

4. trans-4-Hydroxy-L-proline:NADP+ 5-oxidoreductase, EC 1.5.1.2
   NADP + trans-4-Hydroxy-L-proline => 2 H+ + NADPH + 3-Hydroxy-L-1-pyrroline-5-carboxylate  (cytosol)
   Genes: BPNJPA_14425

5. L-glutamate 5-semialdehyde dehydratase (spontaneous)
   L-Glutamate5-semialdehyde => H2O + H+ + 1-Pyrroline-5-carboxylate  (cytosol)

6. L-Proline:NAD+ 5-oxidoreductase, EC 1.5.1.2
   2 H+ + NADH + 1-Pyrroline-5-carboxylate => NAD + L-Proline  (cytosol)
   Genes: BPNJPA_14425

7. proline oxidase, EC 1.5.1.2
   L-Proline + Ubiquinone-8 => H+ + 1-Pyrroline-5-carboxylate + Ubiquinol-8  (cytosol)
   Genes: BPNJPA_14425

8. L-Proline:NADP+ 5-oxidoreductase, EC 1.5.1.2
   2 H+ + NADPH + 1-Pyrroline-5-carboxylate => NADP + L-Proline  (cytosol)
   Genes: BPNJPA_14425

Genes: BPNJPA_14425, BPNJPA_14180

Subsystem: PWY-8187